Organism: Bos taurus
Category: Metabolic

Steps:
1. NADH + Dihydroxyacetone phosphate + Hydrogen Ion => NAD + Glycerol 3-phosphate; catalysed by Glycerol-3-phosphate dehydrogenase [NAD(+)], cytoplasmic (GPD1)
2. Palmityl-CoA + Glycerol 3-phosphate => Coenzyme A + LPA(16:0/0:0); catalysed by Dihydroxyacetone phosphate acyltransferase (GNPAT)
3. Transport: LPA(16:0/0:0) [Mitochondrial Outer Membrane] => LPA(16:0/0:0) [Endoplasmic Reticulum Membrane]
4. LPA(16:0/0:0) + gamma-Linolenoyl-CoA => Coenzyme A + PA(16:0/18:3(6Z,9Z,12Z)); catalysed by 1-acyl-sn-glycerol-3-phosphate acyltransferase alpha (AGPAT1)
5. PA(16:0/18:3(6Z,9Z,12Z)) + Water => DG(16:0/18:3(6Z,9Z,12Z)/0:0) + Phosphate; catalysed by Lipin 1 (LPIN1)
6. DG(16:0/18:3(6Z,9Z,12Z)/0:0) + Dihomo-gamma-Linolenoyl-CoA => TG(16:0/18:3(6Z,9Z,12Z)/20:3(8Z,11Z,14Z)) + Coenzyme A; catalysed by Diacylglycerol O-acyltransferase 1 (DGAT1)

Linked pathways:
Glycolysis via Dihydroxyacetone phosphate

Proteins:
Glycerol-3-phosphate dehydrogenase [NAD(+)], cytoplasmic (GPD1, Q5EA88); Dihydroxyacetone phosphate acyltransferase (GNPAT, A4IF87); Lipin 1 (LPIN1, E1BPE8); Diacylglycerol O-acyltransferase 1 (DGAT1, Q8MK44); 1-acyl-sn-glycerol-3-phosphate acyltransferase alpha (AGPAT1, Q95JH2)

Metabolites:
Coenzyme A; DG(16:0/18:3(6Z,9Z,12Z)/0:0); Dihomo-gamma-Linolenoyl-CoA; Dihydroxyacetone phosphate; Glycerol 3-phosphate; Hydrogen Ion; LPA(16:0/0:0); NAD; NADH; PA(16:0/18:3(6Z,9Z,12Z)); Palmityl-CoA; Phosphate; TG(16:0/18:3(6Z,9Z,12Z)/20:3(8Z,11Z,14Z)); Water; gamma-Linolenoyl-CoA

Description:
A triglyceride (TG, triacylglycerol, TAG, or triacylglyceride) is an ester derived from glycerol and three fatty acids. Triglycerides are the main constituents of body fat in humans and other animals, as well as vegetable fat. They are also present in the blood to enable the bidirectional transference of adipose fat and blood glucose from the liver, and are a major component of human skin oils (Wikipedia). De novo biosynthesis of triglycerides is also known as the phosphatidic acid pathway, and it is mainly associated with the liver and adipose tissue. All membrane-localized enzymes are coloured dark green in the image. First, dihydroxyacetone phosphate (or glycerone phosphate) from glycolysis is used by the cytosolic enzyme glycerol-3-phosphate dehydrogenase [NAD(+)] to synthesize sn-glycerol 3-phosphate. Second, the mitochondrial outer membrane enzyme glycerol-3-phosphate acyltransferase esterifies an acyl-group to the sn-1 position of sn-glycerol 3-phosphate to form 1-acyl-sn-glycerol 3-phosphate (lysophosphatidic acid or LPA). The next three steps are localized to the endoplasmic reticulum membrane. The enzyme 1-acyl-sn-glycerol-3-phosphate acyltransferase converts LPA into phosphatidic acid (1,2-diacyl-sn-glycerol 3-phosphate) by esterifying an acyl-group to the sn-2 position of the glycerol backbone. Next, magnesium-dependent phosphatidate phosphatase catalyzes the conversion of phosphatidic acid into diacylglycerol. Last, the enzyme diacylglycerol O-acyltransferase synthesizes triacylglycerol from diacylglycerol and a fatty acyl-CoA.

Pathway: De Novo Triacylglycerol Biosynthesis TG(16:0/18:3(6Z,9Z,12Z)/20:3(8Z,11Z,14Z)) (SMP0074019, PW075035)